Organism: Homo sapiens
Category: Metabolic

Description:
A triglyceride (TG, triacylglycerol, TAG, or triacylglyceride) is an ester derived from glycerol and three fatty acids. Triglycerides are the main constituents of body fat in humans and other animals, as well as vegetable fat. They are also present in the blood to enable the bidirectional transference of adipose fat and blood glucose from the liver, and are a major component of human skin oils. (Wikipedia) De novo biosynthesis of triglycerides is also known as the phosphatidic acid pathway, and it is mainly associated with the liver and adipose tissue. All membrane-localized enzymes are coloured dark green in the image. First, dihydroxyacetone phosphate (or glycerone phosphate) from glycolysis is used by the cytosolic enzyme glycerol-3-phosphate dehydrogenase [NAD(+)] to synthesize sn-glycerol 3-phosphate. Second, the mitochondrial outer membrane enzyme glycerol-3-phosphate acyltransferase esterifies an acyl-group to the sn-1 position of sn-glycerol 3-phosphate to form 1-acyl-sn-glycerol 3-phosphate (lysophosphatidic acid or LPA). The next three steps are localized to the endoplasmic reticulum membrane. The enzyme 1-acyl-sn-glycerol-3-phosphate acyltransferase converts LPA into phosphatidic acid (1,2-diacyl-sn-glycerol 3-phosphate) by esterifying an acyl-group to the sn-2 position of the glycerol backbone. Next, magnesium-dependent phosphatidate phosphatase catalyzes the conversion of phosphatidic acid into diacylglycerol. Last, the enzyme diacylglycerol O-acyltransferase synthesizes triacylglycerol from diacylglycerol and a fatty acyl-CoA.

Proteins:
1-acyl-sn-glycerol-3-phosphate acyltransferase alpha (AGPAT1, Q99943); Diacylglycerol O-acyltransferase 1 (DGAT1, O75907); Glycerol-3-phosphate acyltransferase 1, mitochondrial (GPAM, Q9HCL2); Glycerol-3-phosphate dehydrogenase [NAD(+)], cytoplasmic (GPD1, P21695); Phosphatidate phosphatase LPIN1 (LPIN1, Q14693)

Metabolites:
Coenzyme A; DG(16:0/22:6(4Z,7Z,10Z,13Z,16Z,19Z)/0:0); Dihydroxyacetone phosphate; Docosahexaenoyl-CoA; Glycerol 3-phosphate; Hydrogen Ion; LPA(16:0/0:0); NAD; NADH; Oleoyl-CoA; PA(16:0/22:6(4Z,7Z,10Z,13Z,16Z,19Z)); Palmityl-CoA; Phosphate; TG(16:0/22:6(4Z,7Z,10Z,13Z,16Z,19Z)/18:1(9Z)); Water

Reactions and transport:
1. NADH + Dihydroxyacetone phosphate + Hydrogen Ion => NAD + Glycerol 3-phosphate; enzyme: Glycerol-3-phosphate dehydrogenase [NAD(+)], cytoplasmic (GPD1)
2. Palmityl-CoA + Glycerol 3-phosphate => Coenzyme A + LPA(16:0/0:0); enzyme: Glycerol-3-phosphate acyltransferase 1, mitochondrial (GPAM)
3. Docosahexaenoyl-CoA + LPA(16:0/0:0) => Coenzyme A + PA(16:0/22:6(4Z,7Z,10Z,13Z,16Z,19Z)); enzyme: 1-acyl-sn-glycerol-3-phosphate acyltransferase alpha (AGPAT1)
4. Water + PA(16:0/22:6(4Z,7Z,10Z,13Z,16Z,19Z)) => DG(16:0/22:6(4Z,7Z,10Z,13Z,16Z,19Z)/0:0) + Phosphate; enzyme: Phosphatidate phosphatase LPIN1 (LPIN1)
5. Oleoyl-CoA + DG(16:0/22:6(4Z,7Z,10Z,13Z,16Z,19Z)/0:0) => Coenzyme A + TG(16:0/22:6(4Z,7Z,10Z,13Z,16Z,19Z)/18:1(9Z)); enzyme: Diacylglycerol O-acyltransferase 1 (DGAT1)

Linked pathways:
Glycolysis via Dihydroxyacetone phosphate

References:
PMID 18238778, PMID 21873652, PMID 16214399, PMID 8944226, PMID 24549054, PMID 7772607, PMID 14702039, PMID 17974005

Pathway: De Novo Triacylglycerol Biosynthesis TG(16:0/22:6(4Z,7Z,10Z,13Z,16Z,19Z)/18:1(9Z)) (SMP0018227, PW019102)